# Cardiolipin Biosynthesis CL(16:0/22:6(4Z,7Z,10Z,13Z,16Z,19Z)/22:5(4Z,7Z,10Z,13Z,16Z)/20:5(5Z,8Z,11Z,14Z,17Z)) (SMP0208273)

Organism: Homo sapiens
Category: Metabolic

## Summary
Cardiolipin (CL) is an important component of the inner mitochondrial membrane where it constitutes about 20% of the total lipid composition. It is essential for the optimal function of numerous enzymes that are involved in mitochondrial energy metabolism (Wikipedia). Cardiolipin biosynthesis occurs mainly in the mitochondria, but there also exists an alternative synthesis route for CDP-diacylglycerol that takes place in the endoplasmic reticulum. This second route may supplement this pathway. All membrane-localized enzymes are coloured dark green in the image. First, dihydroxyacetone phosphate (or glycerone phosphate) from glycolysis is used by the cytosolic enzyme glycerol-3-phosphate dehydrogenase [NAD(+)] to synthesize sn-glycerol 3-phosphate. Second, the mitochondrial outer membrane enzyme glycerol-3-phosphate acyltransferase esterifies an acyl-group to the sn-1 position of sn-glycerol 3-phosphate to form 1-acyl-sn-glycerol 3-phosphate (lysophosphatidic acid or LPA). Third, the enzyme 1-acyl-sn-glycerol-3-phosphate acyltransferase converts LPA into phosphatidic acid (PA or 1,2-diacyl-sn-glycerol 3-phosphate) by esterifying an acyl-group to the sn-2 position of the glycerol backbone. PA is then transferred to the inner mitochondrial membrane to continue cardiolipin synthesis. Fourth, magnesium-dependent phosphatidate cytidylyltransferase catalyzes the conversion of PA into CDP-diacylglycerol. Fifth, CDP-diacylglycerol--glycerol-3-phosphate 3-phosphatidyltransferase synthesizes phosphatidylglycerophosphate (PGP). Sixth, phosphatidylglycerophosphatase and protein-tyrosine phosphatase dephosphorylates PGP to form phosphatidylglycerol (PG). Last, cardiolipin synthase catalyzes the synthesis of cardiolipin by transferring a phosphatidyl group from a second CDP-diacylglycerol to PG. It requires a divalent metal cation cofactor.

## Reactions among these elements
1. Dihydroxyacetone phosphate + NADH => Glycerol 3-phosphate + NAD; catalyst: Glycerol-3-phosphate dehydrogenase [NAD(+)], cytoplasmic (GPD1)
2. LysoPA(16:0/0:0) + Docosahexaenoyl-CoA => PA(16:0/22:6(4Z,7Z,10Z,13Z,16Z,19Z)) + Coenzyme A; catalyst: 1-Acyl-sn-glycerol-3-phosphate acyltransferase epsilon (AGPAT5)
3. Cytidine triphosphate + PA(16:0/22:6(4Z,7Z,10Z,13Z,16Z,19Z)) => Pyrophosphate + CDP-DG(16:0/22:6(4Z,7Z,10Z,13Z,16Z,19Z)); catalyst: Phosphatidate cytidylyltransferase 2 (CDS2)
4. CDP-DG(16:0/22:6(4Z,7Z,10Z,13Z,16Z,19Z)) + Glycerol 3-phosphate => PGP(16:0/22:6(4Z,7Z,10Z,13Z,16Z,19Z)) + Cytidine monophosphate; catalyst: CDP-diacylglycerol--glycerol-3-phosphate 3-phosphatidyltransferase, mitochondrial (PGS1)

## Proteins
Glycerol-3-phosphate dehydrogenase [NAD(+)], cytoplasmic (GPD1, P21695); 1-Acyl-sn-glycerol-3-phosphate acyltransferase epsilon (AGPAT5, Q9NUQ2); Phosphatidate cytidylyltransferase 2 (CDS2, O95674); CDP-diacylglycerol--glycerol-3-phosphate 3-phosphatidyltransferase, mitochondrial (PGS1, Q32NB8); Phosphatidylglycerophosphatase and protein-tyrosine phosphatase 1 (PTPMT1, Q8WUK0); Cardiolipin synthase (CRLS1, Q9UJA2); Glycerol-3-phosphate acyltransferase

## Genes in the diagram
GPAM

## Metabolites
CDP-DG(16:0/22:6(4Z,7Z,10Z,13Z,16Z,19Z)); Coenzyme A; Cytidine monophosphate; Cytidine triphosphate; Dihydroxyacetone phosphate; Docosahexaenoyl-CoA; Glycerol 3-phosphate; Hydrogen Ion; LysoPA(16:0/0:0); NAD; NADH; PA(16:0/22:6(4Z,7Z,10Z,13Z,16Z,19Z)); PG(16:0/16:0); PGP(16:0/22:6(4Z,7Z,10Z,13Z,16Z,19Z)); Phosphate; Pyrophosphate; Water

## References
PMID 16678169, PMID 21173190, PMID 22409430, PMID 18238778, PMID 24549054, PMID 7772607, PMID 14702039, PMID 17974005